Sphingomonas sp. Leaf257 (dtriadis/ModelSEEDpy): One carbon pool by folate
Organism: Sphingomonas sp. Leaf257
9 reactions and 7 genes.
The model file names no subsystems; reactions are grouped by the subsystem or pathway that their identifiers have in BiGG, VMH, KEGG or MetaCyc, so a group may be only a fragment of its pathway.

- NADP + 5-Methyltetrahydrofolate ⇌ NADPH + H+ + 5-10-Methylenetetrahydrofolate in the cytosol. 5-methyltetrahydrofolate:NADP+ oxidoreductase (EC 1.5.1.20), encoded by ASF14_RS09140.
- NADP + 5-10-Methylenetetrahydrofolate ⇌ NADPH + 5-10-Methenyltetrahydrofolate in the cytosol. 5,10-methylenetetrahydrofolate:NADP+ oxidoreductase (EC 1.5.1.5), encoded by ASF14_RS18925.
- H2O + 5-10-Methenyltetrahydrofolate ⇌ H+ + 10-Formyltetrahydrofolate in the cytosol. 5,10-Methenyltetrahydrofolate 5-hydrolase(decyclizing) (EC 3.5.4.9), encoded by ASF14_RS18925.
- 2 H+ + Tetrahydrofolate + N-Formyl-GAR ⇌ H2O + 5-10-Methenyltetrahydrofolate + GAR in the cytosol. rxn03005 (EC 2.1.2.2), encoded by ASF14_RS11210.
- H2O + 5-10-Methenyltetrahydrofolate ⇌ H+ + 5-Formyltetrahydrofolate in the cytosol. S-Aminomethyldihydrolipoylprotein:(6S)-tetrahydrofolate aminomethyltransferase (ammonia-forming) (EC 2.1.2.10), encoded by ASF14_RS04055.
- ATP + 5-Formyltetrahydrofolate → ADP + Phosphate + 5-10-Methenyltetrahydrofolate in the cytosol. 5-Formyltetrahydrofolate cyclo-ligase (ADP-forming) (EC 6.3.3.2), encoded by ASF14_RS17720.
- NAD + 5-Methyltetrahydrofolate ⇌ NADH + H+ + 5-10-Methylenetetrahydrofolate in the cytosol. 5-methyltetrahydrofolate:NAD+ oxidoreductase (EC 1.5.1.20), encoded by ASF14_RS09140.
- NADP + Tetrahydrofolate ⇌ NADPH + H+ + Dihydrofolate in the cytosol. 5,6,7,8-Tetrahydrofolate:NADP+ oxidoreductase (EC 1.5.1.3), encoded by ASF14_RS08690 or ASF14_RS14805.
- NADP + Dihydrofolate ⇌ NADPH + H+ + Folate in the cytosol. Dihydrofolate:NADP+ oxidoreductase (EC 1.5.1.3), encoded by ASF14_RS08690 or ASF14_RS14805.

Genes: ASF14_RS09140, ASF14_RS18925, ASF14_RS17720, ASF14_RS11210, ASF14_RS04055, ASF14_RS08690, ASF14_RS14805